One subsystem of Path2Models BMID000000141616, a genome-scale metabolic model of Flavobacterium psychrophilum (strain JIP02/86 / ATCC 49511): 13 reactions and 9 genes.
The model assigns no subsystems; reactions are grouped by the KEGG pathway of their KEGG reaction, so a group may be only a fragment of its pathway. Arrows are two-way because the pipeline did not curate directions.

- H(+) + nicotinate + alpha-D-ribose 1-phosphate(2-) <=> beta-D-ribosylnicotinate + phosphate in the intracellular. Nicotinate D-ribonucleoside:orthophosphate ribosyltransferase (EC 2.4.2.1), encoded by FP1472.
- nicotinate beta-D-ribonucleotide + H2O <=> beta-D-ribosylnicotinate + phosphate in the intracellular. Nicotinate D-ribonucleotide phosphohydrolase (EC 3.1.3.5), encoded by FP1833 or FP2332.
- H(+) + ATP + beta-nicotinamide D-ribonucleotide <=> diphosphate(3-) + NAD(+) in the intracellular. ATP:nicotinamide-nucleotide adenylyltransferase (EC 2.7.7.1, 2.7.7.18), encoded by FP0143.
- H(+) + diphosphate(3-) + AMP + NAD(+) <=> NH4(+) + ATP + deamido-NAD(2-) in the intracellular. deamido-NAD+:ammonia ligase (AMP-forming) (EC 6.3.1.5, 6.3.5.1), encoded by FP2070.
- H(+) + nicotinate beta-D-ribonucleotide + ATP <=> diphosphate(3-) + deamido-NAD(2-) in the intracellular. ATP:nicotinamide-nucleotide adenylyltransferase (EC 2.7.7.1, 2.7.7.18), encoded by FP0143 or MetaCyc_GJEP_242_MONOMER.
- H2O + ATP + deamido-NAD(2-) + L-glutamine zwitterion <=> H(+) + diphosphate(3-) + AMP + NAD(+) + L-glutamate in the intracellular. Deamido-NAD+:L-glutamine amido-ligase (AMP-forming) (EC 6.3.1.5, 6.3.5.1), encoded by FP2070.
- H(+) + NADP(+) + ADP <=> ATP + NAD(+) in the intracellular. ATP:NAD+ 2'-phosphotransferase (EC 2.7.1.23), encoded by FP2093.
- NADPH + NAD(+) <=> NADH(2-) + NADP(+) in the intracellular. NADPH:NAD+ oxidoreductase (EC 1.6.1.1, 1.6.1.2), encoded by FP2093.
- 2 H(+) + 5-phosphoribosyl diphosphate + quinolinate(2-) <=> diphosphate(3-) + CO(2) + nicotinate beta-D-ribonucleotide in the intracellular. Nicotinate-nucleotide:pyrophosphate phosphoribosyltransferase (carboxylating) (EC 2.4.2.19), encoded by FP1856 or MetaCyc_GJEP_3247_MONOMER.
- H2O + beta-nicotinamide D-ribonucleotide <=> beta-nicotinamide D-riboside + phosphate in the intracellular. Nicotinamide ribonucleotide phosphohydrolase (EC 3.1.3.5), encoded by FP1833 or FP2332.
- H(+) + nicotinamide + alpha-D-ribose 1-phosphate(2-) <=> beta-nicotinamide D-riboside + phosphate in the intracellular. N-Ribosylnicotinamide:orthophosphate ribosyltransferase (EC 2.4.2.1), encoded by FP1472.
- H(+) + hydrogen peroxide + Iminoaspartate <=> dioxygen + L-aspartate(1-) in the intracellular. L-aspartate:oxygen oxidoreductase (EC 1.4.3.16), no gene assigned.
- Iminoaspartate + glycerone phosphate <=> 2 H2O + quinolinate(2-) + phosphate in the intracellular. glycerone phosphate:iminosuccinate alkyltransferase (cyclizing) (EC 2.5.1.72), no gene assigned.

Genes: FP1856, MetaCyc_GJEP_3247_MONOMER, FP1833, FP2332, FP1472, FP0143, MetaCyc_GJEP_242_MONOMER, FP2070, FP2093

Subsystem: Nicotinate and nicotinamide metabolism